Nitrogen cycle - Cellulophaga lytica HI1
KEGG pathway clh01310
Organism: Cellulophaga lytica HI1 (Prokaryotes > Bacteria > Bacteroidota > Cellulophaga)
Genes are placed on KEGG's reference pathway by orthology. The organism may not use every step.
Class: Pathway map

[Assimilatory nitrate reduction, nitrate => ammonia (module M00531, partly present)]
Step 1: Nitrate => Nitrite. Nitrite + H2O + 2 Oxidized ferredoxin <=> Nitrate + 2 Reduced ferredoxin (R00791, EC 1.7.7.2). Catalysed by ferredoxin-nitrate reductase: IX49_03455.
Step 2: Nitrite => Ammonia. Ammonia + 3 NAD+ + 2 H2O <=> Nitrite + 3 NADH + 3 H+ (R00787, EC 1.7.1.15). Catalysed by nitrite reductase (NADH) large subunit: IX49_03500; nitrite reductase (NADH) small subunit: IX49_03505.
